Pathway: Fatty acid metabolism - Campylobacter jejuni subsp. jejuni 00-6200
KEGG pathway cjw01212
Organism: Campylobacter jejuni subsp. jejuni 00-6200 (Prokaryotes > Bacteria > Campylobacterota > Campylobacter)
Derived from the reference map by orthology, which does not show that the pathway is active here.
Class: Pathway map

Fatty acid biosynthesis, elongation (module M00083, complete in this genome)
(1) Acetyl-[acyl-carrier protein] + Malonyl-[acyl-carrier protein] => Acetoacetyl-[acp]. Acetyl-[acyl-carrier protein] + Malonyl-[acyl-carrier protein] <=> Acetoacetyl-[acp] + CO2 + Acyl-carrier protein (R04355, EC 2.3.1.179). Catalysed by 3-oxoacyl-[acyl-carrier-protein] synthase II: PJ18_02185.
(2) Acetoacetyl-[acp] => (3R)-3-Hydroxybutanoyl-[acyl-carrier protein]. (3R)-3-Hydroxybutanoyl-[acyl-carrier protein] + NADP+ <=> Acetoacetyl-[acp] + NADPH + H+ (R04533, EC 1.1.1.100). Catalysed by 3-oxoacyl-[acyl-carrier protein] reductase: PJ18_02150.
(3) (3R)-3-Hydroxybutanoyl-[acyl-carrier protein] => But-2-enoyl-[acyl-carrier protein]. (3R)-3-Hydroxybutanoyl-[acyl-carrier protein] <=> But-2-enoyl-[acyl-carrier protein] + H2O (R04428, EC 4.2.1.59). Catalysed by 3-hydroxyacyl-[acyl-carrier-protein] dehydratase: PJ18_01315.
(4) But-2-enoyl-[acyl-carrier protein] => Butyryl-[acp]. Butyryl-[acp] + NAD+ <=> But-2-enoyl-[acyl-carrier protein] + NADH + H+ (R04429, EC 1.3.1.9). Catalysed by enoyl-[acyl-carrier protein] reductase I: PJ18_07155. Alternatively: Butyryl-[acp] + NADP+ <=> But-2-enoyl-[acyl-carrier protein] + NADPH + H+ (R04430, EC 1.3.1.10). Catalysed by enoyl-[acyl-carrier protein] reductase I: PJ18_07155.
(5) Butyryl-[acp] + Malonyl-[acyl-carrier protein] => 3-Oxohexanoyl-[acp]. Butyryl-[acp] + Malonyl-[acyl-carrier protein] <=> 3-Oxohexanoyl-[acp] + CO2 + Acyl-carrier protein (R04952, EC 2.3.1.179). Catalysed by 3-oxoacyl-[acyl-carrier-protein] synthase II: PJ18_02185.
(6) 3-Oxohexanoyl-[acp] => (3R)-3-Hydroxyhexanoyl-[acyl-carrier protein]. (3R)-3-Hydroxyhexanoyl-[acyl-carrier protein] + NADP+ <=> 3-Oxohexanoyl-[acp] + NADPH + H+ (R04953, EC 1.1.1.100). Catalysed by 3-oxoacyl-[acyl-carrier protein] reductase: PJ18_02150.
(7) (3R)-3-Hydroxyhexanoyl-[acyl-carrier protein] => trans-Hex-2-enoyl-[acp]. (3R)-3-Hydroxyhexanoyl-[acyl-carrier protein] <=> trans-Hex-2-enoyl-[acp] + H2O (R04954, EC 4.2.1.59). Catalysed by 3-hydroxyacyl-[acyl-carrier-protein] dehydratase: PJ18_01315.
(8) trans-Hex-2-enoyl-[acp] => Hexanoyl-[acp]. Hexanoyl-[acp] + NAD+ <=> trans-Hex-2-enoyl-[acp] + NADH + H+ (R04955, EC 1.3.1.9). Catalysed by enoyl-[acyl-carrier protein] reductase I: PJ18_07155. Alternatively: Hexanoyl-[acp] + NADP+ <=> trans-Hex-2-enoyl-[acp] + NADPH + H+ (R04956, EC 1.3.1.10). Catalysed by enoyl-[acyl-carrier protein] reductase I: PJ18_07155.
(9) Hexanoyl-[acp] + Malonyl-[acyl-carrier protein] => 3-Oxooctanoyl-[acp]. Hexanoyl-[acp] + Malonyl-[acyl-carrier protein] <=> 3-Oxooctanoyl-[acp] + CO2 + Acyl-carrier protein (R04957, EC 2.3.1.179). Catalysed by 3-oxoacyl-[acyl-carrier-protein] synthase II: PJ18_02185.
(10) 3-Oxooctanoyl-[acp] => (3R)-3-Hydroxyoctanoyl-[acyl-carrier protein]. (3R)-3-Hydroxyoctanoyl-[acyl-carrier protein] + NADP+ <=> 3-Oxooctanoyl-[acp] + NADPH + H+ (R04536, EC 1.1.1.100). Catalysed by 3-oxoacyl-[acyl-carrier protein] reductase: PJ18_02150.
(11) (3R)-3-Hydroxyoctanoyl-[acyl-carrier protein] => trans-Oct-2-enoyl-[acp]. (3R)-3-Hydroxyoctanoyl-[acyl-carrier protein] <=> trans-Oct-2-enoyl-[acp] + H2O (R04537, EC 4.2.1.59). Catalysed by 3-hydroxyacyl-[acyl-carrier-protein] dehydratase: PJ18_01315.
(12) trans-Oct-2-enoyl-[acp] => Octanoyl-[acp]. Octanoyl-[acp] + NAD+ <=> trans-Oct-2-enoyl-[acp] + NADH + H+ (R04958, EC 1.3.1.9). Catalysed by enoyl-[acyl-carrier protein] reductase I: PJ18_07155. Alternatively: Octanoyl-[acp] + NADP+ <=> trans-Oct-2-enoyl-[acp] + NADPH + H+ (R04959, EC 1.3.1.10). Catalysed by enoyl-[acyl-carrier protein] reductase I: PJ18_07155.
(13) Octanoyl-[acp] + Malonyl-[acyl-carrier protein] => 3-Oxodecanoyl-[acp]. Octanoyl-[acp] + Malonyl-[acyl-carrier protein] <=> 3-Oxodecanoyl-[acp] + CO2 + Acyl-carrier protein (R04960, EC 2.3.1.179). Catalysed by 3-oxoacyl-[acyl-carrier-protein] synthase II: PJ18_02185.
(14) 3-Oxodecanoyl-[acp] => (3R)-3-Hydroxydecanoyl-[acyl-carrier protein]. (3R)-3-Hydroxydecanoyl-[acyl-carrier protein] + NADP+ <=> 3-Oxodecanoyl-[acp] + NADPH (R04534, EC 1.1.1.100). Catalysed by 3-oxoacyl-[acyl-carrier protein] reductase: PJ18_02150.
(15) (3R)-3-Hydroxydecanoyl-[acyl-carrier protein] => trans-Dec-2-enoyl-[acp]. (3R)-3-Hydroxydecanoyl-[acyl-carrier protein] <=> trans-Dec-2-enoyl-[acp] + H2O (R04535, EC 4.2.1.59). Catalysed by 3-hydroxyacyl-[acyl-carrier-protein] dehydratase: PJ18_01315.
(16) trans-Dec-2-enoyl-[acp] => Decanoyl-[acp]. Decanoyl-[acp] + NAD+ <=> trans-Dec-2-enoyl-[acp] + NADH + H+ (R04961, EC 1.3.1.9). Catalysed by enoyl-[acyl-carrier protein] reductase I: PJ18_07155. Alternatively: Decanoyl-[acp] + NADP+ <=> trans-Dec-2-enoyl-[acp] + NADPH + H+ (R04962, EC 1.3.1.10). Catalysed by enoyl-[acyl-carrier protein] reductase I: PJ18_07155.
(17) Decanoyl-[acp] + Malonyl-[acyl-carrier protein] => 3-Oxododecanoyl-[acp]. Decanoyl-[acp] + Malonyl-[acyl-carrier protein] <=> 3-Oxododecanoyl-[acp] + CO2 + Acyl-carrier protein (R04963, EC 2.3.1.179). Catalysed by 3-oxoacyl-[acyl-carrier-protein] synthase II: PJ18_02185.
(18) 3-Oxododecanoyl-[acp] => (3R)-3-Hydroxydodecanoyl-[acyl-carrier protein]. (3R)-3-Hydroxydodecanoyl-[acyl-carrier protein] + NADP+ <=> 3-Oxododecanoyl-[acp] + NADPH + H+ (R04964, EC 1.1.1.100). Catalysed by 3-oxoacyl-[acyl-carrier protein] reductase: PJ18_02150.
(19) (3R)-3-Hydroxydodecanoyl-[acyl-carrier protein] => trans-Dodec-2-enoyl-[acp]. (3R)-3-Hydroxydodecanoyl-[acyl-carrier protein] <=> trans-Dodec-2-enoyl-[acp] + H2O (R04965, EC 4.2.1.59). Catalysed by 3-hydroxyacyl-[acyl-carrier-protein] dehydratase: PJ18_01315.
(20) trans-Dodec-2-enoyl-[acp] => Dodecanoyl-[acyl-carrier protein]. Dodecanoyl-[acyl-carrier protein] + NAD+ <=> trans-Dodec-2-enoyl-[acp] + NADH + H+ (R04724, EC 1.3.1.9). Catalysed by enoyl-[acyl-carrier protein] reductase I: PJ18_07155. Alternatively: Dodecanoyl-[acyl-carrier protein] + NADP+ <=> trans-Dodec-2-enoyl-[acp] + NADPH + H+ (R04725, EC 1.3.1.10). Catalysed by enoyl-[acyl-carrier protein] reductase I: PJ18_07155.
(21) Dodecanoyl-[acyl-carrier protein] + Malonyl-[acyl-carrier protein] => 3-Oxotetradecanoyl-[acp]. Dodecanoyl-[acyl-carrier protein] + Malonyl-[acyl-carrier protein] <=> 3-Oxotetradecanoyl-[acp] + CO2 + Acyl-carrier protein (R04726, EC 2.3.1.179). Catalysed by 3-oxoacyl-[acyl-carrier-protein] synthase II: PJ18_02185.
(22) 3-Oxotetradecanoyl-[acp] => (3R)-3-Hydroxytetradecanoyl-[acyl-carrier protein]. (3R)-3-Hydroxytetradecanoyl-[acyl-carrier protein] + NADP+ <=> 3-Oxotetradecanoyl-[acp] + NADPH + H+ (R04566, EC 1.1.1.100). Catalysed by 3-oxoacyl-[acyl-carrier protein] reductase: PJ18_02150.
(23) (3R)-3-Hydroxytetradecanoyl-[acyl-carrier protein] => trans-Tetradec-2-enoyl-[acp]. (3R)-3-Hydroxytetradecanoyl-[acyl-carrier protein] <=> trans-Tetradec-2-enoyl-[acp] + H2O (R04568, EC 4.2.1.59). Catalysed by 3-hydroxyacyl-[acyl-carrier-protein] dehydratase: PJ18_01315.
(24) trans-Tetradec-2-enoyl-[acp] => Tetradecanoyl-[acp]. Tetradecanoyl-[acp] + NAD+ <=> trans-Tetradec-2-enoyl-[acp] + NADH + H+ (R04966, EC 1.3.1.9). Catalysed by enoyl-[acyl-carrier protein] reductase I: PJ18_07155. Alternatively: Tetradecanoyl-[acp] + NADP+ <=> trans-Tetradec-2-enoyl-[acp] + NADPH + H+ (R04967, EC 1.3.1.10). Catalysed by enoyl-[acyl-carrier protein] reductase I: PJ18_07155.
(25) Tetradecanoyl-[acp] + Malonyl-[acyl-carrier protein] => 3-Oxohexadecanoyl-[acp]. Tetradecanoyl-[acp] + Malonyl-[acyl-carrier protein] <=> 3-Oxohexadecanoyl-[acp] + CO2 + Acyl-carrier protein (R04968, EC 2.3.1.179). Catalysed by 3-oxoacyl-[acyl-carrier-protein] synthase II: PJ18_02185.
(26) 3-Oxohexadecanoyl-[acp] => (3R)-3-Hydroxypalmitoyl-[acyl-carrier protein]. (3R)-3-Hydroxypalmitoyl-[acyl-carrier protein] + NADP+ <=> 3-Oxohexadecanoyl-[acp] + NADPH + H+ (R04543, EC 1.1.1.100). Catalysed by 3-oxoacyl-[acyl-carrier protein] reductase: PJ18_02150.
(27) (3R)-3-Hydroxypalmitoyl-[acyl-carrier protein] => trans-Hexadec-2-enoyl-[acp]. (3R)-3-Hydroxypalmitoyl-[acyl-carrier protein] <=> trans-Hexadec-2-enoyl-[acp] + H2O (R04544, EC 4.2.1.59). Catalysed by 3-hydroxyacyl-[acyl-carrier-protein] dehydratase: PJ18_01315.
(28) trans-Hexadec-2-enoyl-[acp] => Hexadecanoyl-[acp]. Hexadecanoyl-[acp] + NAD+ <=> trans-Hexadec-2-enoyl-[acp] + NADH + H+ (R04969, EC 1.3.1.9). Catalysed by enoyl-[acyl-carrier protein] reductase I: PJ18_07155. Alternatively: Hexadecanoyl-[acp] + NADP+ <=> trans-Hexadec-2-enoyl-[acp] + NADPH + H+ (R04970, EC 1.3.1.10). Catalysed by enoyl-[acyl-carrier protein] reductase I: PJ18_07155.

Fatty acid biosynthesis, initiation (module M00082, complete in this genome)
(1) Acetyl-CoA => Malonyl-CoA. ATP + Acetyl-CoA + HCO3- <=> ADP + Orthophosphate + Malonyl-CoA (R00742, EC 6.4.1.2). Catalysed by acetyl-CoA carboxylase, biotin carboxylase subunit: PJ18_06650; acetyl-CoA carboxylase carboxyl transferase subunit alpha: PJ18_02190; acetyl-CoA carboxylase carboxyl transferase subunit beta: PJ18_00645; acetyl-CoA carboxylase biotin carboxyl carrier protein: PJ18_06655.
(2) Malonyl-CoA => Malonyl-[acyl-carrier protein]. Malonyl-CoA + Acyl-carrier protein <=> CoA + Malonyl-[acyl-carrier protein] (R01626, EC 2.3.1.39). Catalysed by [acyl-carrier-protein] S-malonyltransferase: PJ18_00590.
(3) From the substrate of step 1: Acetyl-CoA => Acetyl-[acyl-carrier protein]. Reaction R01624. No gene is listed for this step.
(4) Acetyl-[acyl-carrier protein] + Malonyl-[acyl-carrier protein] => Acetoacetyl-[acp]. Reaction R04355 (PJ18_02185), as in step 1 of module M00083.
- Alternative to steps 3-4: Acetyl-CoA + Malonyl-[acyl-carrier protein] => Acetoacetyl-[acp]. Acetyl-CoA + Malonyl-[acyl-carrier protein] <=> Acetoacetyl-[acp] + CoA + CO2 (R10707, EC 2.3.1.180). Catalysed by 3-oxoacyl-[acyl-carrier-protein] synthase III: PJ18_01575, PJ18_06710.

Further reactions
- Hexadecanoyl-[acp] => 3-Oxostearoyl-[acp]. Hexadecanoyl-[acp] + Malonyl-[acyl-carrier protein] <=> 3-Oxostearoyl-[acp] + Acyl-carrier protein + CO2 (R07762, EC 2.3.1.179). Catalysed by 3-oxoacyl-[acyl-carrier-protein] synthase II: PJ18_02185.
- 3-Oxostearoyl-[acp] => (3R)-3-Hydroxyoctadecanoyl-[acyl-carrier protein]. 3-Oxostearoyl-[acp] + NADPH + H+ <=> (3R)-3-Hydroxyoctadecanoyl-[acyl-carrier protein] + NADP+ (R07763, EC 1.1.1.100). Catalysed by 3-oxoacyl-[acyl-carrier protein] reductase: PJ18_02150.
- (3R)-3-Hydroxyoctadecanoyl-[acyl-carrier protein] => (2E)-Octadecenoyl-[acp]. (3R)-3-Hydroxyoctadecanoyl-[acyl-carrier protein] <=> (2E)-Octadecenoyl-[acp] + H2O (R07764, EC 2.3.1.-, 4.2.1.-). Catalysed by 3-hydroxyacyl-[acyl-carrier-protein] dehydratase: PJ18_01315.
- (2E)-Octadecenoyl-[acp] => Octadecanoyl-[acyl-carrier protein]. (2E)-Octadecenoyl-[acp] + NADH + H+ <=> Octadecanoyl-[acyl-carrier protein] + NAD+ (R07765, EC 1.3.1.9). Catalysed by enoyl-[acyl-carrier protein] reductase I: PJ18_07155.

Modules complete in this genome
- Fatty acid biosynthesis, initiation (M00082)
- Fatty acid biosynthesis, elongation (M00083)
